Exchange and demand reactions in Pseudomonas putida KT2440
Subsystem of m9-EX_glc_e7.44-controlContext_Model (extrevaro/e-merlin), a genome-scale metabolic model of Pseudomonas putida KT2440. It holds 25 reactions.

Boundary reactions, extracellular space, both ways: Calcium; Cob(I)alamin; Chloride; CO2; Co2+; Copper; Fe2+; D-Glucose; H2O; H+; Potassium; Magnesium; Manganese; Molybdate; Sodium; Ammonium; Nickel; Phosphate; Sulfate; Zinc.
Boundary reactions, extracellular space, leaves the system: Glycolate C2H3O3; D-Lactate; Methanol; Acetate.
Boundary reactions, extracellular space, enters the system: O2.